The Consensus Genome-Scale Metabolic Model of Yeast (hongzhonglu/digital_cell_course): Transport [c, ce]
Organism: Saccharomyces cerevisiae S288C
30 reactions and 6 genes.

1. (1->3)-beta-D-glucan transport (r_1543)
   (1->3)-beta-D-glucan [cell envelope] <-> (1->3)-beta-D-glucan [cytoplasm]

2. ATP transport, cytoplasm-cell envelope (r_3601)
   ATP [cytoplasm] <-> ATP [cell envelope]

3. ADP transport, cytoplasm-cell envelope (r_3602)
   ADP [cytoplasm] <-> ADP [cell envelope]

4. H+ transport, cytoplasm-cell envelope (r_3603)
   H+ [cytoplasm] <-> H+ [cell envelope]

5. H2O transport, cytoplasm-cell envelope (r_3604)
   H2O [cytoplasm] <-> H2O [cell envelope]
   Genes: AQY2 or YLL053C or AQY1

6. phosphate transport, cytoplasm-cell envelope (r_3605)
   phosphate [cytoplasm] <-> phosphate [cell envelope]
   Genes: PHO87 or PHO90 or PHO84

7. palmitate transport, cell envelope-cytoplasm (r_3608)
   palmitate [cell envelope] <-> palmitate [cytoplasm]

8. palmitoleate transport, cell envelope-cytoplasm (r_3609)
   palmitoleate [cell envelope] <-> palmitoleate [cytoplasm]

9. stearate transport, cell envelope-cytoplasm (r_3610)
   stearate [cell envelope] <-> stearate [cytoplasm]

10. oleate transport, cell envelope-cytoplasm (r_3611)
   oleate [cell envelope] <-> oleate [cytoplasm]

11. icosanoyl-CoA transport, cell envelope-cytoplasm (r_3612)
   icosanoyl-CoA [cell envelope] <-> icosanoyl-CoA [cytoplasm]

12. docosanoyl-CoA transport, cell envelope-cytoplasm (r_3613)
   docosanoyl-CoA [cell envelope] <-> docosanoyl-CoA [cytoplasm]

13. tetracosanoyl-CoA transport, cell envelope-cytoplasm (r_3614)
   tetracosanoyl-CoA [cell envelope] <-> tetracosanoyl-CoA [cytoplasm]

14. hexacosanoyl-CoA transport, cell envelope-cytoplasm (r_3615)
   hexacosanoyl-CoA [cell envelope] <-> hexacosanoyl-CoA [cytoplasm]

15. 1-phosphatidyl-1D-myo-inositol 4,5-bisphosphate (1-16:0, 2-16:1) transport, cell envelope-cytoplasm (r_3616)
   1-phosphatidyl-1D-myo-inositol 4,5-bisphosphate (1-16:0, 2-16:1) [cell envelope] <-> 1-phosphatidyl-1D-myo-inositol 4,5-bisphosphate (1-16:0, 2-16:1) [cytoplasm]

16. 1-phosphatidyl-1D-myo-inositol 4,5-bisphosphate (1-16:1, 2-16:1) transport, cell envelope-cytoplasm (r_3617)
   1-phosphatidyl-1D-myo-inositol 4,5-bisphosphate (1-16:1, 2-16:1) [cell envelope] <-> 1-phosphatidyl-1D-myo-inositol 4,5-bisphosphate (1-16:1, 2-16:1) [cytoplasm]

17. 1-phosphatidyl-1D-myo-inositol 4,5-bisphosphate (1-18:0, 2-16:1) transport, cell envelope-cytoplasm (r_3618)
   1-phosphatidyl-1D-myo-inositol 4,5-bisphosphate (1-18:0, 2-16:1) [cell envelope] <-> 1-phosphatidyl-1D-myo-inositol 4,5-bisphosphate (1-18:0, 2-16:1) [cytoplasm]

18. 1-phosphatidyl-1D-myo-inositol 4,5-bisphosphate (1-18:1, 2-16:1) transport, cell envelope-cytoplasm (r_3619)
   1-phosphatidyl-1D-myo-inositol 4,5-bisphosphate (1-18:1, 2-16:1) [cell envelope] <-> 1-phosphatidyl-1D-myo-inositol 4,5-bisphosphate (1-18:1, 2-16:1) [cytoplasm]

19. 1-phosphatidyl-1D-myo-inositol 4,5-bisphosphate (1-16:0, 2-18:1) transport, cell envelope-cytoplasm (r_3620)
   1-phosphatidyl-1D-myo-inositol 4,5-bisphosphate (1-16:0, 2-18:1) [cell envelope] <-> 1-phosphatidyl-1D-myo-inositol 4,5-bisphosphate (1-16:0, 2-18:1) [cytoplasm]

20. 1-phosphatidyl-1D-myo-inositol 4,5-bisphosphate (1-16:1, 2-18:1) transport, cell envelope-cytoplasm (r_3621)
   1-phosphatidyl-1D-myo-inositol 4,5-bisphosphate (1-16:1, 2-18:1) [cell envelope] <-> 1-phosphatidyl-1D-myo-inositol 4,5-bisphosphate (1-16:1, 2-18:1) [cytoplasm]

21. 1-phosphatidyl-1D-myo-inositol 4,5-bisphosphate (1-18:0, 2-18:1) transport, cell envelope-cytoplasm (r_3622)
   1-phosphatidyl-1D-myo-inositol 4,5-bisphosphate (1-18:0, 2-18:1) [cell envelope] <-> 1-phosphatidyl-1D-myo-inositol 4,5-bisphosphate (1-18:0, 2-18:1) [cytoplasm]

22. 1-phosphatidyl-1D-myo-inositol 4,5-bisphosphate (1-18:1, 2-18:1) transport, cell envelope-cytoplasm (r_3623)
   1-phosphatidyl-1D-myo-inositol 4,5-bisphosphate (1-18:1, 2-18:1) [cell envelope] <-> 1-phosphatidyl-1D-myo-inositol 4,5-bisphosphate (1-18:1, 2-18:1) [cytoplasm]

23. 1-phosphatidyl-1D-myo-inositol 4-phosphate (1-16:0, 2-16:1) transport, cell envelope-cytoplasm (r_3624)
   1-phosphatidyl-1D-myo-inositol 4-phosphate (1-16:0, 2-16:1) [cell envelope] <-> 1-phosphatidyl-1D-myo-inositol 4-phosphate (1-16:0, 2-16:1) [cytoplasm]

24. 1-phosphatidyl-1D-myo-inositol 4-phosphate (1-16:1, 2-16:1) transport, cell envelope-cytoplasm (r_3625)
   1-phosphatidyl-1D-myo-inositol 4-phosphate (1-16:1, 2-16:1) [cell envelope] <-> 1-phosphatidyl-1D-myo-inositol 4-phosphate (1-16:1, 2-16:1) [cytoplasm]

25. 1-phosphatidyl-1D-myo-inositol 4-phosphate (1-18:0, 2-16:1) transport, cell envelope-cytoplasm (r_3626)
   1-phosphatidyl-1D-myo-inositol 4-phosphate (1-18:0, 2-16:1) [cell envelope] <-> 1-phosphatidyl-1D-myo-inositol 4-phosphate (1-18:0, 2-16:1) [cytoplasm]

26. 1-phosphatidyl-1D-myo-inositol 4-phosphate (1-18:1, 2-16:1) transport, cell envelope-cytoplasm (r_3627)
   1-phosphatidyl-1D-myo-inositol 4-phosphate (1-18:1, 2-16:1) [cell envelope] <-> 1-phosphatidyl-1D-myo-inositol 4-phosphate (1-18:1, 2-16:1) [cytoplasm]

27. 1-phosphatidyl-1D-myo-inositol 4-phosphate (1-16:0, 2-18:1) transport, cell envelope-cytoplasm (r_3628)
   1-phosphatidyl-1D-myo-inositol 4-phosphate (1-16:0, 2-18:1) [cell envelope] <-> 1-phosphatidyl-1D-myo-inositol 4-phosphate (1-16:0, 2-18:1) [cytoplasm]

28. 1-phosphatidyl-1D-myo-inositol 4-phosphate (1-16:1, 2-18:1) transport, cell envelope-cytoplasm (r_3629)
   1-phosphatidyl-1D-myo-inositol 4-phosphate (1-16:1, 2-18:1) [cell envelope] <-> 1-phosphatidyl-1D-myo-inositol 4-phosphate (1-16:1, 2-18:1) [cytoplasm]

29. 1-phosphatidyl-1D-myo-inositol 4-phosphate (1-18:0, 2-18:1) transport, cell envelope-cytoplasm (r_3630)
   1-phosphatidyl-1D-myo-inositol 4-phosphate (1-18:0, 2-18:1) [cell envelope] <-> 1-phosphatidyl-1D-myo-inositol 4-phosphate (1-18:0, 2-18:1) [cytoplasm]

30. 1-phosphatidyl-1D-myo-inositol 4-phosphate (1-18:1, 2-18:1) transport, cell envelope-cytoplasm (r_3631)
   1-phosphatidyl-1D-myo-inositol 4-phosphate (1-18:1, 2-18:1) [cell envelope] <-> 1-phosphatidyl-1D-myo-inositol 4-phosphate (1-18:1, 2-18:1) [cytoplasm]

Genes: AQY2, YLL053C, AQY1, PHO87, PHO90, PHO84